A KEGG organism pathway
Organism: Chlamydia psittaci RD1 (Prokaryotes > Bacteria > Chlamydiota > Chlamydia)
The steps and any description are KEGG's general ones. This genome's genes are matched to them by orthology.

## Reaction sequence 1 (genes listed for only part of it)
1) Tetrahydrofolate <=> 5,10-Methylenetetrahydrofolate. 5,10-Methylenetetrahydrofolate + Glycine + H2O <=> Tetrahydrofolate + L-Serine (R00945, EC 2.1.2.1). Catalysed by glycine hydroxymethyltransferase: glyA (Cpsi_2371).
2) 5,10-Methylenetetrahydrofolate <=> 5,10-Methenyltetrahydrofolate. 5,10-Methylenetetrahydrofolate + NADP+ <=> 5,10-Methenyltetrahydrofolate + NADPH (R01220, EC 1.5.1.5). Catalysed by methylenetetrahydrofolate dehydrogenase (NADP+) / methenyltetrahydrofolate cyclohydrolase: Cpsi_4401.
3) 5,10-Methenyltetrahydrofolate <=> 10-Formyltetrahydrofolate. 5,10-Methenyltetrahydrofolate + H2O <=> 10-Formyltetrahydrofolate + H+ (R01655, EC 3.5.4.9). Catalysed by methylenetetrahydrofolate dehydrogenase (NADP+) / methenyltetrahydrofolate cyclohydrolase: Cpsi_4401.
4) 10-Formyltetrahydrofolate <=> Tetrahydrofolate. Reaction R00943. No gene is listed for this step.

## Further reactions
* Dihydrofolate <=> Tetrahydrofolate. Tetrahydrofolate + NAD+ <=> Dihydrofolate + NADH + H+ (R00936, EC 1.5.1.3). Catalysed by dihydrofolate reductase: folA (Cpsi_9841).
* Dihydrofolate <=> Tetrahydrofolate. Tetrahydrofolate + NADP+ <=> Dihydrofolate + NADPH + H+ (R00939, EC 1.5.1.3). Catalysed by dihydrofolate reductase: folA.
* Folinic acid => 5,10-Methenyltetrahydrofolate. ATP + Folinic acid + H+ <=> ADP + Orthophosphate + 5,10-Methenyltetrahydrofolate (R02301, EC 6.3.3.2). Catalysed by 5-formyltetrahydrofolate cyclo-ligase: Cpsi_9801.
* 10-Formyltetrahydrofolate => Tetrahydrofolate. L-Methionyl-tRNA + 10-Formyltetrahydrofolate <=> Tetrahydrofolate + N-Formylmethionyl-tRNA (R03940, EC 2.1.2.9). Catalysed by methionyl-tRNA formyltransferase: fmt (Cpsi_1021).
* Folate => Tetrahydrofolate. Tetrahydrofolate + 2 NAD+ <=> Folate + 2 NADH + 2 H+ (R00937, EC 1.5.1.3). Catalysed by dihydrofolate reductase: folA.
* Folate => Tetrahydrofolate. Tetrahydrofolate + 2 NADP+ <=> Folate + 2 NADPH + 2 H+ (R00940, EC 1.5.1.3). Catalysed by dihydrofolate reductase: folA.
* Folate <=> Dihydrofolate. Dihydrofolate + NAD+ <=> Folate + NADH + H+ (R02235, EC 1.5.1.3). Catalysed by dihydrofolate reductase: folA.
* Folate <=> Dihydrofolate. Dihydrofolate + NADP+ <=> Folate + NADPH + H+ (R02236, EC 1.5.1.3). Catalysed by dihydrofolate reductase: folA.

The pathway described above: One carbon pool by folate - Chlamydia psittaci RD1
KEGG pathway chr00670
Class: Metabolism > Metabolism of cofactors and vitamins
